One subsystem of EMBL GEMs Intestinibacter bartlettii DSM 16795, a genome-scale metabolic model of Intestinibacter bartlettii DSM 16795: 5 reactions and 4 genes.
The model file names no subsystems; reactions are grouped by the subsystem or pathway that their identifiers have in BiGG, VMH, KEGG or MetaCyc, so a group may be only a fragment of its pathway.

1. DCMP deaminase, EC 3.5.4.12
   DCMP + H+ + H2O ⇌ DUMP + Ammonium  (cytosol)
   Genes: NQ514_RS07595 [WP_007287082_1]

2. Thymidylate synthase (FAD dependent), EC 2.1.1.148
   DUMP + H+ + 5,10-Methylenetetrahydrofolate + Nicotinamide adenine dinucleotide phosphate - reduced → DTMP + Nicotinamide adenine dinucleotide phosphate + 5,6,7,8-Tetrahydrofolate  (cytosol)

3. Pyrimidine-nucleoside phosphorylase (cytosine), EC 2.4.2.2
   Cytosine + Alpha-D-Ribose 1-phosphate → Cytidine + Phosphate  (cytosol)
   Genes: NQ514_RS02495 [WP_007285793_1]

4. ITP:cytidine 5'-phosphotransferase, EC 2.7.1.48
   Cytidine + ITP → CMP + H+ + IDP  (cytosol)
   Genes: udk [WP_007285455_1]

5. Uridine kinase (ITP:Uridine), EC 2.7.1.48
   ITP + Uridine → H+ + IDP + UMP  (cytosol)
   Genes: udk [WP_007285455_1] or NQ514_RS13375 [WP_007286421_1]

Genes: NQ514_RS07595, udk, NQ514_RS02495, NQ514_RS13375

Subsystem: Pyrimidine metabolism